Pyruvate metabolism in Homo sapiens
Subsystem of blankName (saracardoso/Metabolic_Models), a genome-scale metabolic model of Homo sapiens. It holds 33 reactions and 47 genes.

1. MAR01568, EC 1.2.1.4, 1.2.1.5
   acetaldehyde + H2O + NAD+ -> acetate + 2 H+ + NADH  (cytosol)
   Genes: ALDH3B1 or ALDH3A1 or ALDH3B2 or ALDH1A3
   Evidence: PMID 11790142, 2060039, 2549038, 4387261, 8155713, 8328987 Closed in the default model.

2. MAR04087, EC 1.1.1.38, 1.1.1.39
   malate + NAD+ -> CO2 + NADH + pyruvate  (mitochondria)
   Genes: ME2 or ME3
   Evidence: PMID 15989682, 16171388, 4407365, 4778267, 7757881, 8106447

3. MAR04143, EC 6.4.1.1
   ATP + HCO3- + pyruvate -> ADP + H+ + OAA + Pi  (mitochondria)
   Genes: PC
   Evidence: PMID 12437512, 7918683

4. MAR04103, EC 4.1.1.32
   GTP + OAA -> CO2 + GDP + PEP  (mitochondria)
   Genes: PCK2
   Evidence: PMID 11851336, 14505680, 728402, 8325643, 8645161

5. MAR04280, EC 1.1.1.27
   H+ + NADH + pyruvate -> L-lactate + NAD+  (mitochondria)
   Genes: LDHB or LDHA or UEVLD or LDHC or LDHAL6A or LDHAL6B
   Evidence: PMID 12042361, 17045662, 7449128, 9927705, 18253497 Closed in the default model.

6. MAR04089, EC 1.1.1.38, 1.1.1.40
   malate + NADP+ -> CO2 + NADPH + pyruvate  (cytosol)
   Genes: RWDD2A or ME1
   Evidence: PMID 15989682, 16171388, 1935931, 4407365, 4778267, 7757881, 8106447

7. MAR08512, EC 1.1.2.4
   D-lactate + NAD+ <-> H+ + NADH + pyruvate  (cytosol)
   Genes: LDHD

8. MAR04091, EC 1.1.1.38, 1.1.1.40
   malate + NADP+ -> CO2 + NADPH + pyruvate  (mitochondria)
   Genes: ME2 or ME3
   Evidence: PMID 15989682, 16171388, 1935931, 4407365, 4778267, 7757881, 8106447

9. MAR04093, EC 3.1.2.1
   acetyl-CoA + H2O -> acetate + CoA + H+  (cytosol)
   Genes: ACOT12
   Evidence: PMID 11322891, 12545200, 16951743, 34392, 6151837, 7696329 Closed in the default model.

10. MAR04095, EC 3.1.2.1
   acetyl-CoA + H2O -> acetate + CoA + H+  (mitochondria)
   Genes: ACOT12
   Evidence: PMID 11322891, 12545200, 16951743, 34392, 6151837, 7696329 Closed in the default model.

11. MAR04101, EC 4.1.1.32
   GTP + OAA -> CO2 + GDP + PEP  (cytosol)
   Genes: PCK1
   Evidence: PMID 11851336, 14505680, 728402, 8325643, 8645161

12. MAR04193, EC 2.7.1.40
   CDP + H+ + PEP -> CTP + pyruvate  (cytosol)
   Genes: PKM or PKLR
   Evidence: PMID 1009117, 7154942 Closed in the default model.

13. MAR08498
   acetone + H+ + NADPH + O2 -> H2O + hydroxyacetone + NADP+  (cytosol)
   Genes: CYP2E1

14. MAR08499
   H+ + hydroxyacetone + NADPH + O2 -> 2 H2O + methylglyoxal + NADP+  (cytosol)
   Genes: CYP2E1

15. MAR03853, EC 4.4.1.5
   GSH + methylglyoxal -> (R)-S-lactoylglutathione  (cytosol)
   Genes: GLO1 or GLOD4

16. MAR03857, EC 3.1.2.6
   (R)-S-lactoylglutathione + H2O -> D-lactate + GSH + H+  (cytosol)
   Genes: HAGH or HAGHL

17. MAR03859, EC 1.1.2.4
   D-lactate [cytosol] + 2 ferricytochrome C [mitochondria] -> 2 ferrocytochrome C [mitochondria] + 2 H+ [cytosol] + pyruvate [cytosol]
   Genes: LDHD or CYB5D1 Closed in the default model.

18. MAR08502, EC 1.1.1.1
   (R)-S-lactoylglutathione + H+ + NADH <-> D-lactaldehyde + GSH + NAD+  (cytosol)
   Genes: ADHFE1 or ADH6 or ADH1A or ADH7 or ADH1B or ADH5 or ADH4 or ADH1C

19. MAR08504, EC 1.2.1.3
   D-lactaldehyde + H2O + NAD+ -> D-lactate + 2 H+ + NADH  (cytosol)
   Genes: ALDH3A2 or ALDH2 or ALDH1B1 or ALDH9A1 or ALDH7A1 Closed in the default model.

20. MAR08509, EC 1.1.1.21, 1.1.1.2
   D-lactaldehyde + H+ + NADPH -> NADP+ + propane-1,2-diol  (cytosol)
   Genes: AKR7A2 or AKR1B1 or AKR1A1

21. MAR08507
   NAD+ + propane-1,2-diol -> D-lactaldehyde + H+ + NADH  (cytosol)
   Genes: ADHFE1 or ADH6 or PTGR3 or ADH1A or ADH7 or ADH1B or ADH5 or ADH4 or ADH1C Closed in the default model.

22. MAR08508
   NAD+ + propane-1,2-diol -> H+ + lactaldehyde + NADH  (cytosol)
   Genes: ADHFE1 or ADH6 or PTGR3 or ADH1A or ADH7 or ADH1B or ADH5 or ADH4 or ADH1C Closed in the default model.

23. MAR03855, EC 1.1.1.21
   H+ + lactaldehyde + NADPH -> NADP+ + propane-1,2-diol  (cytosol)
   Genes: AKR1B1 or AKR1B10

24. MAR08503, EC 1.2.1.4, 1.2.1.5
   H2O + lactaldehyde + NAD+ -> 2 H+ + L-lactate + NADH  (cytosol)
   Genes: ALDH3B1 or ALDH3A2 or ALDH3A1 or ALDH3B2 or ALDH9A1 or ALDH7A1 or ALDH1A3 Closed in the default model.

25. MAR08514, EC 1.1.2.4
   2 ferricytochrome C [mitochondria] + L-lactate [cytosol] -> 2 ferrocytochrome C [mitochondria] + 2 H+ [cytosol] + pyruvate [cytosol]
   Genes: LDHD or CYB5D1 Closed in the default model.

26. MAR03854, EC 1.1.1.21
   H+ + methylglyoxal + NADH -> lactaldehyde + NAD+  (cytosol)
   Genes: AKR1B1 or AKR1B10

27. MAR08497, EC 1.1.1.21, 1.1.1.2
   H+ + methylglyoxal + NADPH -> hydroxyacetone + NADP+  (cytosol)
   Genes: AKR7A2 or AKR1B1 or AKR1A1

28. MAR08500, EC 1.1.1.21, 1.1.1.2
   H+ + hydroxyacetone + NADPH -> NADP+ + propane-1,2-diol  (cytosol)
   Genes: AKR7A2 or AKR1B1 or AKR1A1

29. MAR08501, EC 1.1.1.79, 1.1.1.81
   H+ + methylglyoxal + NADPH -> D-lactaldehyde + NADP+  (cytosol)
   Genes: GRHPR

30. MAR08506, EC 1.2.1.3
   H2O + lactaldehyde + NAD+ -> 2 H+ + L-lactate + NADH  (mitochondria)
   Genes: ALDH3A2 or ALDH2 or ALDH1B1 or ALDH9A1 or ALDH7A1 Closed in the default model.

31. MAR08511, EC 3.1.2.6
   (R)-S-lactoylglutathione + H2O -> D-lactate + GSH + H+  (mitochondria)
   Genes: HAGH or HAGHL

32. MAR08516
   DHAP -> methylglyoxal + Pi  (cytosol)
   Genes: AUH Closed in the default model.

33. MAR08517, EC 4.2.3.3
   GAP -> methylglyoxal + Pi  (cytosol) Closed in the default model.